One subsystem of 12633 (SBRG/Pseudomonas_putida_GEMs), a genome-scale metabolic model of an organism or community that the file does not name: 3 reactions and 5 genes.
The model file names no subsystems; reactions are grouped by the subsystem or pathway that their identifiers have in BiGG, VMH, KEGG or MetaCyc, so a group may be only a fragment of its pathway.

1. cellulose synthase UDP forming, EC 2.4.1.12
   H2O [cytosol] + 4 UDPglucose [cytosol] -> Cellulose (n=4 repeating units) [compartment p] + 4 H+ [cytosol] + 4 UDP [cytosol]
   Genes: 12633_02137 or 12633_02138 or 12633_02140

2. Endo 1 4 D glucanase cellolose, EC 3.2.1.4
   Cellulose (n=4 repeating units) + H2O -> 2 Cellobiose  (compartment p)
   Genes: bcsZ [PP_2637]

3. beta glucosidase periplasmic, EC 3.2.1.21
   Cellobiose + H2O -> 2 D-Glucose  (compartment p)
   Genes: PP_1403

Genes: PP_1403, bcsZ, 12633_02137, 12633_02138, 12633_02140

Subsystem: Cell Envelope Biosynthesis, Cellulose Metabolism